NAD(P)/NADPH interconversion in Bacteroides caecimuris
Subsystem of I48 (AGStecher/OMM12-Resource), a genome-scale metabolic model of Bacteroides caecimuris. It holds 8 reactions and 8 genes.

1. ATP:NAD+ 2'-phosphotransferase (rxn00077_c0), EC 2.7.1.23
   ATP + NAD → H+ + ADP + NADP  (cytosol)
   Genes: QQR18745_1

2. ATP:NADH 2'-phosphotransferase (rxn00078_c0), EC 2.7.1.86, 2.7.1.96
   ATP + NADH → H+ + ADP + NADPH  (cytosol)
   Genes: QQR18745_1

3. NADH:ubiquinone oxidoreductase (rxn06108_c0), EC 1.6.5.9
   H+ + NADH + Q → NAD + QH2  (cytosol)
   Genes: QQR17744_1 and QQR17745_1 and QQR17748_1 and QQR18655_1 and QQR18656_1 and QQR18661_1 and QQR18662_1

4. NAD kinase (GTP) (rxn10056_c0), EC 2.7.1.23
   NAD + GTP → H+ + NADP + GDP  (cytosol)
   Genes: QQR18745_1

5. NAD kinase (dATP) (rxn10057_c0), EC 2.7.1.23
   NAD + dATP → H+ + NADP + dADP  (cytosol)
   Genes: QQR18745_1

6. NAD kinase (dGTP) (rxn10058_c0), EC 2.7.1.23
   NAD + dGTP → H+ + NADP + dGDP  (cytosol)
   Genes: QQR18745_1

7. NAD kinase (dCTP) (rxn10059_c0), EC 2.7.1.23
   NAD + dCTP → H+ + NADP + dCDP  (cytosol)
   Genes: QQR18745_1

8. NAD kinase (dTTP) (rxn10060_c0), EC 2.7.1.23
   NAD + TTP → H+ + NADP + dTDP  (cytosol)
   Genes: QQR18745_1

Genes: QQR18745_1, QQR17744_1, QQR17745_1, QQR17748_1, QQR18655_1, QQR18656_1, QQR18661_1, QQR18662_1